eciCG875_repaired (xueliang20/MPECMM): tRNA charging
Organism: Corynebacterium glutamicum ATCC 13032
25 reactions.
The model file names no subsystems; reactions are grouped by the subsystem or pathway that their identifiers have in BiGG, VMH, KEGG or MetaCyc, so a group may be only a fragment of its pathway.

reaction | equation | compartment | EC | gene rule | PMID
Histidyl-tRNA synthetase | tRNA(His) + L-Histidine + ATP ⇌ L-Histidyl-tRNA(His) + Diphosphate + AMP | cytosol | 6.1.1.21 | - | -
Asparaginyl-tRNA synthetase | L-Asparagine + ATP + tRNA(Asn) ⇌ AMP + L-Asparaginyl-tRNA(Asn) + Diphosphate | cytosol | 6.1.1.22 | - | -
Phenylalanyl-tRNA synthetase | 4.7e-05 prot_Q8NQN7 + 3.4e-05 prot_Q8NQN6 + tRNA(Phe) + L-Phenylalanine + ATP ⇌ L-Phenylalanyl-tRNA(Phe) + Diphosphate + AMP | cytosol | 6.1.1.20 | - | -
Seryl-tRNA synthetase (selenocystein) | 4.1e-05 prot_Q8NLP6 + tRNA(SeCys) + L-Serine + ATP ⇌ L-Seryl-tRNA(Ser) + Diphosphate + AMP | cytosol | 6.1.1.11 | - | -
Seryl-tRNA synthetase | 4.1e-05 prot_Q8NLP6 + tRNA(Ser) + L-Serine + ATP ⇌ Diphosphate + AMP + L-Seryl-tRNA(Ser) | cytosol | 6.1.1.11 | - | -
Tryptophanyl-tRNA synthetase | 0.001134 prot_Q8NSJ4 + L-Tryptophan + ATP + tRNA(Trp) ⇌ L-Tryptophanyl-tRNA(Trp) + Diphosphate + AMP | cytosol | 6.1.1.2 | - | -
Tyrosyl-tRNA synthetase | 1.9e-05 prot_Q8NQM8 + ATP + tRNA(Tyr) + L-Tyrosine ⇌ AMP + Diphosphate + L-Tyrosyl-tRNA(Tyr) | cytosol | 6.1.1.1 | - | -
Alanyl-tRNA synthetase | 0.000608 prot_Q8NQ22 + tRNA(Ala) + ATP + L-Alanine ⇌ L-Alanyl-tRNA(Ala) + Diphosphate + AMP | cytosol | 6.1.1.7 | - | -
Arginyl-tRNA synthetase | 0.000202 prot_P35868 + L-Arginine + ATP + tRNA(Arg) ⇌ L-Arginyl-tRNA(Arg) + Diphosphate + AMP | cytosol | 6.1.1.19 | - | -
Aspartyl-tRNA synthetase | 6.8e-05 prot_Q8NQ19 + tRNA(Asp) + L-Aspartate + ATP ⇌ Diphosphate + AMP + L-Aspartyl-tRNA(Asp) | cytosol | 6.1.1.12, 6.1.1.23 | - | -
Aspartyl-tRNA synthetase | 2e-06 prot_Q8NLP0 + tRNA(Asp) + L-Aspartate + ATP ⇌ Diphosphate + AMP + L-Aspartyl-tRNA(Asp) | cytosol | 6.1.1.12, 6.1.1.23 | - | -
Aspartyl-tRNA synthetase | 2e-06 prot_Q8NR05 + tRNA(Asp) + L-Aspartate + ATP ⇌ Diphosphate + AMP + L-Aspartyl-tRNA(Asp) | cytosol | 6.1.1.12, 6.1.1.23 | - | -
Cysteinyl-tRNA synthetase | 0.002476 prot_Q8NMD7 + L-Cysteine + tRNA(Cys) + ATP ⇌ Diphosphate + AMP + L-Cysteinyl-tRNA(Cys) | cytosol | 6.1.1.15, 6.1.1.16 | - | -
Cysteinyl-tRNA synthetase | 0.002476 prot_Q8NTD9 + L-Cysteine + tRNA(Cys) + ATP ⇌ Diphosphate + AMP + L-Cysteinyl-tRNA(Cys) | cytosol | 6.1.1.15, 6.1.1.16 | - | -
Glutaminyl-tRNA synthetase | 2e-06 prot_Q8NR05 + 3.2e-05 prot_Q8NR18 + 4.6e-05 prot_Q8NR17 + ATP + L-Glutamine + tRNA(Gln) ⇌ AMP + L-Glutaminyl-tRNA(Gln) + Diphosphate | cytosol | 6.1.1.18 | - | -
Glycyl-tRNA synthetase | 0.000351 prot_Q8NNC6 + tRNA(Gly) + Glycine + ATP ⇌ Glycyl-tRNA(Gly) + Diphosphate + AMP | cytosol | 6.1.1.14 | - | -
Isoleucyl-tRNA synthetase | 6.1e-05 prot_Q8NNP0 + tRNA(Ile) + ATP + L-Isoleucine ⇌ L-Isoleucyl-tRNA(Ile) + Diphosphate + AMP | cytosol | 6.1.1.5 | - | -
Leucyl-tRNA synthetase | 3.3e-05 prot_Q8NLC4 + tRNA(Leu) + ATP + L-Leucine ⇌ L-Leucyl-tRNA(Leu) + Diphosphate + AMP | cytosol | 6.1.1.4 | - | -
Lysyl-tRNA synthetase | 3.1e-05 prot_Q8NM92 + tRNA(Lys) + L-Lysine + ATP ⇌ L-Lysine-tRNA (Lys) + Diphosphate + AMP | cytosol | 6.1.1.6 | - | -
Methionyl-tRNA synthetase | 1.5e-05 prot_Q8NRZ4 + ATP + L-Methionine + tRNA(Met) ⇌ AMP + L-Methionyl-tRNA (Met) + Diphosphate | cytosol | 6.1.1.10 | - | -
Methionyl-tRNA formyltransferase | 0.000889 prot_Q8NQ47 + 10-Formyltetrahydrofolate + L-Methionyl-tRNA (Met) ⇌ N-Formylmethionyl-tRNA + H+ + 5,6,7,8-Tetrahydrofolate | cytosol | 2.1.2.9 | - | -
Methionyl-tRNA formyltransferase | 1.5e-05 prot_Q8NRZ4 + 10-Formyltetrahydrofolate + L-Methionyl-tRNA (Met) ⇌ N-Formylmethionyl-tRNA + H+ + 5,6,7,8-Tetrahydrofolate | cytosol | 2.1.2.9 | - | -
Prolyl-tRNA synthetase | 3e-06 prot_Q8NP31 + tRNA(Pro) + L-Proline + ATP ⇌ L-Prolyl-tRNA(Pro) + Diphosphate + AMP | cytosol | 6.1.1.15 | - | -
Threonyl-tRNA synthetase | 7.4e-05 prot_Q8NPZ0 + L-Threonine + tRNA(Thr) + ATP ⇌ L-Threonyl-tRNA(Thr) + Diphosphate + AMP | cytosol | 6.1.1.3 | - | -
Valyl-tRNA synthetase | 0.00014 prot_Q8NN37 + tRNA(Val) + L-Valine + ATP ⇌ L-Valyl-tRNA(Val) + Diphosphate + AMP | cytosol | 6.1.1.9 | - | -